Organism: Saccharomyces cerevisiae S288C
Source: YMDB

Proteins
Probable 1-acyl-sn-glycerol-3-phosphate acyltransferase (SLC1, YDL052C, P33333); Glycerol-3-phosphate O-acyltransferase 1 (GPT1, YBL011W, P32784); Glycerol-3-phosphate O-acyltransferase 2 (GPT2, YKR067W, P36148); Lysophospholipid acyltransferase (ALE1, YOR175C, Q08548); CDP-diacylglycerol--glycerol-3-phosphate 3-phosphatidyltransferase (PGS1, YCL004W, P25578); Phosphatidate cytidylyltransferase (CDS1, YBR029C, P38221); Cardiolipin synthase (CRD1, YDL142C, Q07560); Lipase 5 (TGL5, YOR081C, Q12043); Lipase 4 (TGL4, YKR089C, P36165); Phosphatidylglycerophosphatase GEP4, mitochondrial (GEP4, YHR100C, P38812); Taz1p (N1NWI7); Cld1p (N1P9W4); Mitochondrial distribution and morphology protein 35 (MDM35, YKL053C-A, O60200); Mitochondrial distribution and morphology protein 10 (MDM10, YAL010C, P18409); Maintenance of mitochondrial morphology protein 1 (MMM1, YLL006W, P41800); Mitochondrial distribution and morphology protein 34 (MDM34, YGL219C, P53083); Phosphatidate cytidylyltransferase, mitochondrial (TAM41, YGR046W, P53230); Protein UPS1, mitochondrial (UPS1, YLR193C, Q05776); Lysophosphatidic acid:oleoyl-CoA acyltransferase 1 (LOA1, YPR139C, Q06508); Mitochondrial distribution and morphology protein 12 (MDM12, YOL009C, Q92328)

Metabolites
Coenzyme A; Glycerol 3-phosphate; Pyrophosphate; LPA(16:0/0:0); Cytidine triphosphate; Palmityl-CoA; Dihydroxyacetone phosphate; Cytidine monophosphate; NADPH; NADP; hexadec-2-enoyl-CoA; palmitoyl-CoA; hydron; water; phosphate; PA(16:0/16:1(9Z)); CL(14:0/16:0/16:0/16:0); 1-MLCL(0:0/16:0/16:0/16:0); 2-MLCL(16:0/16:0/16:0/0:0); CDP-DG(14:0/16:0); CDP-DG(16:0/16:0); PA(14:0/16:0); PGP(14:0/16:0); PG(14:0/16:0); Glycerone phosphate

Reactions of these enzymes among the pathway's metabolites
1. PA(14:0/16:0) + Hydrogen Ion + Cytidine triphosphate => Pyrophosphate + CDP-DG(14:0/16:0); enzyme: Phosphatidate cytidylyltransferase (CDS1), Phosphatidate cytidylyltransferase, mitochondrial (TAM41)
2. CDP-DG(14:0/16:0) + Glycerol 3-phosphate => PGP(14:0/16:0) + Hydrogen Ion + Cytidine monophosphate; enzyme: CDP-diacylglycerol--glycerol-3-phosphate 3-phosphatidyltransferase (PGS1)
3. PGP(14:0/16:0) + Water => Phosphate + PG(14:0/16:0); enzyme: Phosphatidylglycerophosphatase GEP4, mitochondrial (GEP4)
4. PG(14:0/16:0) + CDP-DG(16:0/16:0) => Cytidine monophosphate + Hydrogen Ion + CL(14:0/16:0/16:0/16:0); enzyme: Cardiolipin synthase (CRD1)
5. CL(14:0/16:0/16:0/16:0) => 1-MLCL(0:0/16:0/16:0/16:0); enzyme: Cld1p (N1P9W4)
6. 2-MLCL(16:0/16:0/16:0/0:0) => CL(14:0/16:0/16:0/16:0); enzyme: Taz1p (N1NWI7)

Pathway: Cardiolipin Biosynthesis CL(14:0/16:0/16:0/16:0) (PW008956)